Metabolic pathways - Pseudoxanthomonas spadix (part 2 of 8)
KEGG pathway psd01100
Organism: Pseudoxanthomonas spadix (Prokaryotes > Bacteria > other Gammaproteobacteria > Pseudoxanthomonas)
Genes are placed on KEGG's reference pathway by orthology. The organism may not use every step.

## Pentose phosphate pathway (Pentose phosphate cycle) (module M00004, complete in this genome)
Step 3: 6-Phospho-D-gluconate <=> D-Ribulose 5-phosphate. 6-Phospho-D-gluconate + NADP+ <=> D-Ribulose 5-phosphate + CO2 + NADPH + H+ (R01528, EC 1.1.1.44). Catalysed by 6-phosphogluconate dehydrogenase: DSC_14410. Alternatively: 6-Phospho-D-gluconate + NAD+ <=> D-Ribulose 5-phosphate + CO2 + NADH + H+ (R10221, EC 1.1.1.343). Catalysed by 6-phosphogluconate dehydrogenase: DSC_14410.
Step 4: D-Ribulose 5-phosphate <=> D-Xylulose 5-phosphate (R01529, EC 5.1.3.1). Catalysed by ribulose-phosphate 3-epimerase: DSC_15550.
Step 5: From the product of step 3: D-Ribulose 5-phosphate <=> D-Ribose 5-phosphate. D-Ribose 5-phosphate <=> D-Ribulose 5-phosphate (R01056, EC 5.3.1.6). Catalysed by ribose 5-phosphate isomerase A: DSC_13575.
Step 6: D-Ribose 5-phosphate + D-Xylulose 5-phosphate <=> Sedoheptulose 7-phosphate + D-Glyceraldehyde 3-phosphate. Sedoheptulose 7-phosphate + D-Glyceraldehyde 3-phosphate <=> D-Ribose 5-phosphate + D-Xylulose 5-phosphate (R01641, EC 2.2.1.1). Catalysed by transketolase: DSC_05025.
Step 7: Sedoheptulose 7-phosphate + D-Glyceraldehyde 3-phosphate <=> D-Erythrose 4-phosphate + D-Fructose 6-phosphate (R08575, EC 2.2.1.2). Catalysed by transaldolase: DSC_13095.
Step 8: D-Erythrose 4-phosphate + D-Xylulose 5-phosphate <=> D-Fructose 6-phosphate + D-Glyceraldehyde 3-phosphate. D-Fructose 6-phosphate + D-Glyceraldehyde 3-phosphate <=> D-Erythrose 4-phosphate + D-Xylulose 5-phosphate (R01067, EC 2.2.1.1). Catalysed by transketolase: DSC_05025.
Step 9: D-Fructose 6-phosphate <=> alpha-D-Glucose 6-phosphate. alpha-D-Glucose 6-phosphate <=> D-Fructose 6-phosphate (R13199, EC 5.3.1.9). Catalysed by glucose-6-phosphate isomerase: pgi (DSC_06880).
Step 10: alpha-D-Glucose 6-phosphate <=> beta-D-Glucose 6-phosphate (R02739, EC 5.1.3.15, 5.3.1.9). Catalysed by glucose-6-phosphate 1-epimerase: DSC_02270; glucose-6-phosphate isomerase: pgi.

## Valine/isoleucine biosynthesis, pyruvate => valine / 2-oxobutanoate => isoleucine (module M00019, complete in this genome)
Step 1: Pyruvate <=> (S)-2-Acetolactate. (S)-2-Acetolactate + CO2 <=> 2 Pyruvate (R00226, EC 2.2.1.6). Catalysed by acetolactate synthase I/II/III large subunit: DSC_13695; acetolactate synthase II small subunit: DSC_13700.
Step 2: (S)-2-Acetolactate <=> 3-Hydroxy-3-methyl-2-oxobutanoic acid (R05071, EC 1.1.1.86). Catalysed by ketol-acid reductoisomerase: DSC_13690.
Step 3: 3-Hydroxy-3-methyl-2-oxobutanoic acid => (R)-2,3-Dihydroxy-3-methylbutanoate. (R)-2,3-Dihydroxy-3-methylbutanoate + NADP+ <=> 3-Hydroxy-3-methyl-2-oxobutanoic acid + NADPH + H+ (R04440, EC 1.1.1.86). Catalysed by ketol-acid reductoisomerase: DSC_13690.
* Alternative to steps 2-3: (S)-2-Acetolactate => (R)-2,3-Dihydroxy-3-methylbutanoate. (R)-2,3-Dihydroxy-3-methylbutanoate + NADP+ <=> (S)-2-Acetolactate + NADPH + H+ (R04439, EC 1.1.1.86). Catalysed by ketol-acid reductoisomerase: DSC_13690.
Step 4: (R)-2,3-Dihydroxy-3-methylbutanoate <=> 3-Methyl-2-oxobutanoic acid. (R)-2,3-Dihydroxy-3-methylbutanoate <=> 3-Methyl-2-oxobutanoic acid + H2O (R04441, EC 4.2.1.9). Catalysed by dihydroxy-acid dehydratase: DSC_01205.
Step 5: 3-Methyl-2-oxobutanoic acid <=> L-Valine. L-Valine + 2-Oxoglutarate <=> 3-Methyl-2-oxobutanoic acid + L-Glutamate (R01214, EC 2.6.1.42). Catalysed by branched-chain amino acid aminotransferase: DSC_12995.
Step 6: New starting compound: 2-Oxobutanoate <=> (S)-2-Aceto-2-hydroxybutanoate. Pyruvate + 2-Oxobutanoate <=> (S)-2-Aceto-2-hydroxybutanoate + CO2 (R08648, EC 2.2.1.6). Catalysed by acetolactate synthase I/II/III large subunit: DSC_13695; acetolactate synthase II small subunit: DSC_13700.
Step 7: (S)-2-Aceto-2-hydroxybutanoate <=> (R)-3-Hydroxy-3-methyl-2-oxopentanoate (R05069, EC 1.1.1.86). Catalysed by ketol-acid reductoisomerase: DSC_13690.
Step 8: (R)-3-Hydroxy-3-methyl-2-oxopentanoate => (R)-2,3-Dihydroxy-3-methylpentanoate. (R)-2,3-Dihydroxy-3-methylpentanoate + NADP+ <=> (R)-3-Hydroxy-3-methyl-2-oxopentanoate + NADPH + H+ (R05068, EC 1.1.1.86). Catalysed by ketol-acid reductoisomerase: DSC_13690.
Step 9: (R)-2,3-Dihydroxy-3-methylpentanoate <=> (S)-3-Methyl-2-oxopentanoic acid. (R)-2,3-Dihydroxy-3-methylpentanoate <=> (S)-3-Methyl-2-oxopentanoic acid + H2O (R05070, EC 4.2.1.9). Catalysed by dihydroxy-acid dehydratase: DSC_01205.
Step 10: (S)-3-Methyl-2-oxopentanoic acid <=> L-Isoleucine. L-Isoleucine + 2-Oxoglutarate <=> (S)-3-Methyl-2-oxopentanoic acid + L-Glutamate (R02199, EC 2.6.1.42). Catalysed by branched-chain amino acid aminotransferase: DSC_12995.

## Histidine biosynthesis, PRPP => histidine (module M00026, complete in this genome)
Step 1: 5-Phospho-alpha-D-ribose 1-diphosphate <=> 1-(5-Phospho-D-ribosyl)-ATP. 1-(5-Phospho-D-ribosyl)-ATP + Diphosphate <=> ATP + 5-Phospho-alpha-D-ribose 1-diphosphate (R01071, EC 2.4.2.17). Catalysed by ATP phosphoribosyltransferase: hisG (DSC_09945).
Step 2: 1-(5-Phospho-D-ribosyl)-ATP <=> Phosphoribosyl-AMP. 1-(5-Phospho-D-ribosyl)-ATP + H2O <=> Phosphoribosyl-AMP + Diphosphate (R04035, EC 3.6.1.31). Catalysed by phosphoribosyl-AMP cyclohydrolase / phosphoribosyl-ATP pyrophosphohydrolase: DSC_09910.
Step 3: Phosphoribosyl-AMP <=> 5-(5-Phospho-D-ribosylaminoformimino)-1-(5-phosphoribosyl)-imidazole-4-carboxamide. Phosphoribosyl-AMP + H2O <=> 5-(5-Phospho-D-ribosylaminoformimino)-1-(5-phosphoribosyl)-imidazole-4-carboxamide (R04037, EC 3.5.4.19). Catalysed by phosphoribosyl-AMP cyclohydrolase / phosphoribosyl-ATP pyrophosphohydrolase: DSC_09910.
Step 4: 5-(5-Phospho-D-ribosylaminoformimino)-1-(5-phosphoribosyl)-imidazole-4-carboxamide <=> N-(5'-Phospho-D-1'-ribulosylformimino)-5-amino-1-(5''-phospho-D-ribosyl)-4-imidazolecarboxamide (R04640, EC 5.3.1.16). Catalysed by phosphoribosylformimino-5-aminoimidazole carboxamide ribotide isomerase: DSC_09920.
Step 5: N-(5'-Phospho-D-1'-ribulosylformimino)-5-amino-1-(5''-phospho-D-ribosyl)-4-imidazolecarboxamide <=> D-erythro-1-(Imidazol-4-yl)glycerol 3-phosphate. N-(5'-Phospho-D-1'-ribulosylformimino)-5-amino-1-(5''-phospho-D-ribosyl)-4-imidazolecarboxamide + L-Glutamine <=> D-erythro-1-(Imidazol-4-yl)glycerol 3-phosphate + 1-(5'-Phosphoribosyl)-5-amino-4-imidazolecarboxamide + L-Glutamate (R04558, EC 4.3.2.10). Catalysed by imidazole glycerol-phosphate synthase subunit HisF: DSC_09915; imidazole glycerol-phosphate synthase subunit HisH: hisH (DSC_09925).
Step 6: D-erythro-1-(Imidazol-4-yl)glycerol 3-phosphate <=> 3-(Imidazol-4-yl)-2-oxopropyl phosphate. D-erythro-1-(Imidazol-4-yl)glycerol 3-phosphate <=> 3-(Imidazol-4-yl)-2-oxopropyl phosphate + H2O (R03457, EC 4.2.1.19). Catalysed by imidazoleglycerol-phosphate dehydratase / histidinol-phosphatase: DSC_09930.
Step 7: 3-(Imidazol-4-yl)-2-oxopropyl phosphate <=> L-Histidinol phosphate. L-Histidinol phosphate + 2-Oxoglutarate <=> 3-(Imidazol-4-yl)-2-oxopropyl phosphate + L-Glutamate (R03243, EC 2.6.1.9). Catalysed by histidinol-phosphate aminotransferase: DSC_03440, DSC_09935.
Step 8: L-Histidinol phosphate <=> L-Histidinol. L-Histidinol phosphate + H2O <=> L-Histidinol + Orthophosphate (R03013, EC 3.1.3.15). Catalysed by imidazoleglycerol-phosphate dehydratase / histidinol-phosphatase: DSC_09930.
Step 9: L-Histidinol <=> L-Histidinal. L-Histidinol + NAD+ <=> L-Histidinal + NADH + H+ (R03012, EC 1.1.1.23). Catalysed by histidinol dehydrogenase: hisD (DSC_09940).
Step 10: L-Histidinal <=> L-Histidine. L-Histidinal + H2O + NAD+ <=> L-Histidine + NADH + H+ (R01163, EC 1.1.1.23). Catalysed by histidinol dehydrogenase: hisD.

## Glycolysis (Embden-Meyerhof pathway), glucose => pyruvate (module M00001, complete in this genome)
Step 1: alpha-D-Glucose <=> alpha-D-Glucose 6-phosphate. ATP + alpha-D-Glucose <=> ADP + alpha-D-Glucose 6-phosphate (R01786, EC 2.7.1.2). Catalysed by glucokinase: glk (DSC_07860), DSC_10705.
Step 2: alpha-D-Glucose 6-phosphate <=> D-Fructose 6-phosphate. Reaction R13199 (pgi), as in step 9 of module M00004.
Step 3: D-Fructose 6-phosphate <=> D-Fructose 1,6-bisphosphate. ATP + D-Fructose 6-phosphate <=> ADP + D-Fructose 1,6-bisphosphate (R00756, EC 2.7.1.11). Catalysed by ATP-dependent phosphofructokinase / diphosphate-dependent phosphofructokinase: DSC_13660.
Step 4: D-Fructose 1,6-bisphosphate <=> Glycerone phosphate + D-Glyceraldehyde 3-phosphate (R01068, EC 4.1.2.13). Catalysed by fructose-bisphosphate aldolase, class I: DSC_00795, DSC_13105.
Step 5: Glycerone phosphate <=> D-Glyceraldehyde 3-phosphate. D-Glyceraldehyde 3-phosphate <=> Glycerone phosphate (R01015, EC 5.3.1.1). Catalysed by triosephosphate isomerase (TIM): tpiA (DSC_07040).
Step 6: D-Glyceraldehyde 3-phosphate <=> 3-Phospho-D-glyceroyl phosphate. D-Glyceraldehyde 3-phosphate + Orthophosphate + NAD+ <=> 3-Phospho-D-glyceroyl phosphate + NADH + H+ (R01061, EC 1.2.1.12). Catalysed by glyceraldehyde 3-phosphate dehydrogenase (phosphorylating): DSC_13135.
Step 7: 3-Phospho-D-glyceroyl phosphate <=> 3-Phospho-D-glycerate. ATP + 3-Phospho-D-glycerate <=> ADP + 3-Phospho-D-glyceroyl phosphate (R01512, EC 2.7.2.3). Catalysed by phosphoglycerate kinase: pgk (DSC_13120).
Step 8: 3-Phospho-D-glycerate <=> 2-Phospho-D-glycerate. 2-Phospho-D-glycerate <=> 3-Phospho-D-glycerate (R01518, EC 5.4.2.12). Catalysed by 2,3-bisphosphoglycerate-independent phosphoglycerate mutase: DSC_15385.
Step 9: 2-Phospho-D-glycerate <=> Phosphoenolpyruvate. 2-Phospho-D-glycerate <=> Phosphoenolpyruvate + H2O (R00658, EC 4.2.1.11). Catalysed by enolase 1/2/3: eno (DSC_10685).
Step 10: Phosphoenolpyruvate <=> Pyruvate. ATP + Pyruvate <=> ADP + Phosphoenolpyruvate (R00200, EC 2.7.1.40). Catalysed by pyruvate kinase: DSC_03530, DSC_13110.

## Lysine biosynthesis, succinyl-DAP pathway, aspartate => lysine (module M00016, complete in this genome)
Step 1: L-Aspartate <=> 4-Phospho-L-aspartate. ATP + L-Aspartate <=> ADP + 4-Phospho-L-aspartate (R00480, EC 2.7.2.4). Catalysed by bifunctional aspartokinase / homoserine dehydrogenase 1: thrA (DSC_05995); bifunctional diaminopimelate decarboxylase / aspartate kinase: DSC_05865.
Step 2: 4-Phospho-L-aspartate <=> L-Aspartate 4-semialdehyde. L-Aspartate 4-semialdehyde + Orthophosphate + NADP+ <=> 4-Phospho-L-aspartate + NADPH + H+ (R02291, EC 1.2.1.11). Catalysed by aspartate-semialdehyde dehydrogenase: DSC_07020.
Step 3: L-Aspartate 4-semialdehyde <=> (2S,4S)-4-Hydroxy-2,3,4,5-tetrahydrodipicolinate. L-Aspartate 4-semialdehyde + Pyruvate <=> (2S,4S)-4-Hydroxy-2,3,4,5-tetrahydrodipicolinate + H2O (R10147, EC 4.3.3.7). Catalysed by 4-hydroxy-tetrahydrodipicolinate synthase: DSC_07500.
Step 4: (2S,4S)-4-Hydroxy-2,3,4,5-tetrahydrodipicolinate <=> 2,3,4,5-Tetrahydrodipicolinate. 2,3,4,5-Tetrahydrodipicolinate + NAD+ + H2O <=> (2S,4S)-4-Hydroxy-2,3,4,5-tetrahydrodipicolinate + NADH + H+ (R04198, EC 1.17.1.8). Catalysed by 4-hydroxy-tetrahydrodipicolinate reductase: DSC_08715. Alternatively: 2,3,4,5-Tetrahydrodipicolinate + NADP+ + H2O <=> (2S,4S)-4-Hydroxy-2,3,4,5-tetrahydrodipicolinate + NADPH + H+ (R04199, EC 1.17.1.8). Catalysed by 4-hydroxy-tetrahydrodipicolinate reductase: DSC_08715.
Step 5: 2,3,4,5-Tetrahydrodipicolinate <=> N-Succinyl-2-L-amino-6-oxoheptanedioate. Succinyl-CoA + 2,3,4,5-Tetrahydrodipicolinate + H2O <=> CoA + N-Succinyl-2-L-amino-6-oxoheptanedioate (R04365, EC 2.3.1.117). Catalysed by 2,3,4,5-tetrahydropyridine-2,6-dicarboxylate N-succinyltransferase: dapD (DSC_11150).
Step 6: N-Succinyl-2-L-amino-6-oxoheptanedioate <=> N-Succinyl-LL-2,6-diaminoheptanedioate. N-Succinyl-LL-2,6-diaminoheptanedioate + 2-Oxoglutarate <=> N-Succinyl-2-L-amino-6-oxoheptanedioate + L-Glutamate (R04475, EC 2.6.1.17). Catalysed by acetylornithine/N-succinyldiaminopimelate aminotransferase: argD (DSC_13625).
Step 7: N-Succinyl-LL-2,6-diaminoheptanedioate <=> LL-2,6-Diaminoheptanedioate. N-Succinyl-LL-2,6-diaminoheptanedioate + H2O <=> Succinate + LL-2,6-Diaminoheptanedioate (R02734, EC 3.5.1.18). Catalysed by succinyl-diaminopimelate desuccinylase: DSC_11135.
Step 8: LL-2,6-Diaminoheptanedioate <=> meso-2,6-Diaminoheptanedioate (R02735, EC 5.1.1.7). Catalysed by diaminopimelate epimerase: dapF (DSC_02955).
Step 9: meso-2,6-Diaminoheptanedioate <=> L-Lysine. meso-2,6-Diaminoheptanedioate <=> L-Lysine + CO2 (R00451, EC 4.1.1.20). Catalysed by bifunctional diaminopimelate decarboxylase / aspartate kinase: DSC_05865.

## Heme biosynthesis, plants and bacteria, glutamate => heme (module M00121, complete in this genome)
Step 1: L-Glutamate <=> L-Glutamyl-tRNA(Glu). tRNA(Glu) + L-Glutamate + ATP <=> L-Glutamyl-tRNA(Glu) + Diphosphate + AMP (R05578, EC 6.1.1.17). Catalysed by glutamyl-tRNA synthetase: gltX (DSC_12535).
Step 2: L-Glutamyl-tRNA(Glu) <=> (S)-4-Amino-5-oxopentanoate. L-Glutamyl-tRNA(Glu) + NADPH + H+ <=> (S)-4-Amino-5-oxopentanoate + tRNA(Glu) + NADP+ (R04109, EC 1.2.1.70). Catalysed by glutamyl-tRNA reductase: hemA (DSC_12935).
Step 3: (S)-4-Amino-5-oxopentanoate <=> 5-Aminolevulinate. 5-Aminolevulinate <=> (S)-4-Amino-5-oxopentanoate (R02272, EC 5.4.3.8). Catalysed by glutamate-1-semialdehyde 2,1-aminomutase: DSC_03450.
Step 4: 5-Aminolevulinate <=> Porphobilinogen. 2 5-Aminolevulinate <=> Porphobilinogen + 2 H2O (R00036, EC 4.2.1.24). Catalysed by porphobilinogen synthase: DSC_01820.
Step 5: Porphobilinogen <=> Hydroxymethylbilane. 4 Porphobilinogen + H2O <=> Hydroxymethylbilane + 4 Ammonia (R00084, EC 2.5.1.61). Catalysed by hydroxymethylbilane synthase: hemC (DSC_03485).
Step 6: Hydroxymethylbilane <=> Uroporphyrinogen III. Hydroxymethylbilane <=> Uroporphyrinogen III + H2O (R03165, EC 4.2.1.75). Catalysed by uroporphyrinogen-III synthase: DSC_02105.
Step 7: Uroporphyrinogen III <=> Coproporphyrinogen III. Uroporphyrinogen III <=> Coproporphyrinogen III + 4 CO2 (R03197, EC 4.1.1.37). Catalysed by uroporphyrinogen decarboxylase: hemE (DSC_13310).
Step 8: Coproporphyrinogen III <=> Protoporphyrinogen IX. Coproporphyrinogen III + Oxygen <=> Protoporphyrinogen IX + 2 CO2 + 2 H2O (R03220, EC 1.3.3.3). Catalysed by coproporphyrinogen III oxidase: DSC_00475.
Step 9: Protoporphyrinogen IX <=> Protoporphyrin. Protoporphyrinogen IX + 3 Acceptor <=> Protoporphyrin + 3 Reduced acceptor (R12605, EC 1.3.99.-). Catalysed by protoporphyrinogen IX oxidase: DSC_06500.
Step 10: Protoporphyrin <=> Heme. Protoporphyrin + Fe2+ <=> Heme + 2 H+ (R00310, EC 4.98.1.1). Catalysed by protoporphyrin/coproporphyrin ferrochelatase: hemH (DSC_01460).

## Biphenyl degradation, biphenyl => 2-oxopent-4-enoate + benzoate (module M00543, complete in this genome)
Step 1: Biphenyl <=> cis-2,3-Dihydro-2,3-dihydroxybiphenyl. Biphenyl + Oxygen + NADH + H+ <=> cis-2,3-Dihydro-2,3-dihydroxybiphenyl + NAD+ (R05263, EC 1.14.12.18). Catalysed by biphenyl 2,3-dioxygenase subunit alpha: DSC_08755, DSC_09320; biphenyl 2,3-dioxygenase subunit beta: DSC_08750; biphenyl 2,3-dioxygenase ferredoxin component: DSC_09340; biphenyl 2,3-dioxygenase ferredoxin reductase component: DSC_09345. Alternatively: Biphenyl + Oxygen + NADPH + H+ <=> cis-2,3-Dihydro-2,3-dihydroxybiphenyl + NADP+ (R05264, EC 1.14.12.18). Catalysed by biphenyl 2,3-dioxygenase subunit alpha: DSC_08755, DSC_09320; biphenyl 2,3-dioxygenase subunit beta: DSC_08750; biphenyl 2,3-dioxygenase ferredoxin component: DSC_09340; biphenyl 2,3-dioxygenase ferredoxin reductase component: DSC_09345.
Step 2: cis-2,3-Dihydro-2,3-dihydroxybiphenyl <=> Biphenyl-2,3-diol. cis-2,3-Dihydro-2,3-dihydroxybiphenyl + NAD+ <=> Biphenyl-2,3-diol + NADH + H+ (R05239, EC 1.3.1.56). Catalysed by cis-2,3-dihydrobiphenyl-2,3-diol dehydrogenase: DSC_09350.
Step 3: Biphenyl-2,3-diol <=> 2-Hydroxy-6-oxo-6-phenylhexa-2,4-dienoate. Biphenyl-2,3-diol + Oxygen <=> 2-Hydroxy-6-oxo-6-phenylhexa-2,4-dienoate (R03462, EC 1.13.11.39). Catalysed by biphenyl-2,3-diol 1,2-dioxygenase: DSC_09355.
Step 4: 2-Hydroxy-6-oxo-6-phenylhexa-2,4-dienoate <=> 2-Hydroxy-2,4-pentadienoate + Benzoate. 2-Hydroxy-6-oxo-6-phenylhexa-2,4-dienoate + H2O <=> Benzoate + 2-Hydroxy-2,4-pentadienoate (R02606, EC 3.7.1.8). Catalysed by 2,6-dioxo-6-phenylhexa-3-enoate hydrolase: DSC_09385.
Step 5: New starting compound: 4-Chlorobiphenyl <=> cis-2,3-Dihydro-2,3-dihydroxy-4'-chlorobiphenyl. 4-Chlorobiphenyl + Oxygen + NADH + H+ <=> cis-2,3-Dihydro-2,3-dihydroxy-4'-chlorobiphenyl + NAD+ (R05261, EC 1.14.12.18). Catalysed by biphenyl 2,3-dioxygenase subunit alpha: DSC_08755, DSC_09320; biphenyl 2,3-dioxygenase subunit beta: DSC_08750; biphenyl 2,3-dioxygenase ferredoxin component: DSC_09340; biphenyl 2,3-dioxygenase ferredoxin reductase component: DSC_09345. Alternatively: 4-Chlorobiphenyl + Oxygen + NADPH + H+ <=> cis-2,3-Dihydro-2,3-dihydroxy-4'-chlorobiphenyl + NADP+ (R05262, EC 1.14.12.18). Catalysed by biphenyl 2,3-dioxygenase subunit alpha: DSC_08755, DSC_09320; biphenyl 2,3-dioxygenase subunit beta: DSC_08750; biphenyl 2,3-dioxygenase ferredoxin component: DSC_09340; biphenyl 2,3-dioxygenase ferredoxin reductase component: DSC_09345.
Step 6: cis-2,3-Dihydro-2,3-dihydroxy-4'-chlorobiphenyl <=> 2,3-Dihydroxy-4'-chlorobiphenyl. cis-2,3-Dihydro-2,3-dihydroxy-4'-chlorobiphenyl + NAD+ <=> 2,3-Dihydroxy-4'-chlorobiphenyl + NADH + H+ (R05241, EC 1.3.1.56). Catalysed by cis-2,3-dihydrobiphenyl-2,3-diol dehydrogenase: DSC_09350.
Step 7: 2,3-Dihydroxy-4'-chlorobiphenyl <=> 2-Hydroxy-6-oxo-6-(4'-chlorophenyl)-hexa-2,4-dienoate. 2,3-Dihydroxy-4'-chlorobiphenyl + Oxygen <=> 2-Hydroxy-6-oxo-6-(4'-chlorophenyl)-hexa-2,4-dienoate (R05245, EC 1.13.11.39). Catalysed by biphenyl-2,3-diol 1,2-dioxygenase: DSC_09355.
Step 8: 2-Hydroxy-6-oxo-6-(4'-chlorophenyl)-hexa-2,4-dienoate <=> 2-Hydroxy-2,4-pentadienoate + 4-Chlorobenzoate. 2-Hydroxy-6-oxo-6-(4'-chlorophenyl)-hexa-2,4-dienoate + H2O <=> 4-Chlorobenzoate + 2-Hydroxy-2,4-pentadienoate (R05359, EC 3.7.1.8). Catalysed by 2,6-dioxo-6-phenylhexa-3-enoate hydrolase: DSC_09385.

## Riboflavin biosynthesis, plants and bacteria, GTP => riboflavin/FMN/FAD (module M00125, complete in this genome)
Step 1: GTP <=> 2,5-Diamino-6-(5-phospho-D-ribosylamino)pyrimidin-4(3H)-one. GTP + 4 H2O <=> Formate + 2,5-Diamino-6-(5-phospho-D-ribosylamino)pyrimidin-4(3H)-one + 2 Orthophosphate (R00425, EC 3.5.4.25). Catalysed by GTP cyclohydrolase II: DSC_04730; 3,4-dihydroxy 2-butanone 4-phosphate synthase / GTP cyclohydrolase II: DSC_02795.
Step 2: 2,5-Diamino-6-(5-phospho-D-ribosylamino)pyrimidin-4(3H)-one <=> 5-Amino-6-(5'-phosphoribosylamino)uracil. 2,5-Diamino-6-(5-phospho-D-ribosylamino)pyrimidin-4(3H)-one + H2O <=> 5-Amino-6-(5'-phosphoribosylamino)uracil + Ammonia (R03459, EC 3.5.4.26). Catalysed by diaminohydroxyphosphoribosylaminopyrimidine deaminase / 5-amino-6-(5-phosphoribosylamino)uracil reductase: DSC_02785.
Step 3: 5-Amino-6-(5'-phosphoribosylamino)uracil <=> 5-Amino-6-(5'-phospho-D-ribitylamino)uracil. 5-Amino-6-(5'-phospho-D-ribitylamino)uracil + NADP+ <=> 5-Amino-6-(5'-phosphoribosylamino)uracil + NADPH + H+ (R03458, EC 1.1.1.193). Catalysed by diaminohydroxyphosphoribosylaminopyrimidine deaminase / 5-amino-6-(5-phosphoribosylamino)uracil reductase: DSC_02785.
Step 4: 5-Amino-6-(5'-phospho-D-ribitylamino)uracil <=> 5-Amino-6-(1-D-ribitylamino)uracil. 5-Amino-6-(5'-phospho-D-ribitylamino)uracil + H2O <=> 5-Amino-6-(1-D-ribitylamino)uracil + Orthophosphate (R07280, EC 3.1.3.104). Catalysed by FMN hydrolase / 5-amino-6-(5-phospho-D-ribitylamino)uracil phosphatase: DSC_14005.
Step 5: New starting compound: D-Ribulose 5-phosphate <=> L-3,4-Dihydroxybutan-2-one 4-phosphate. D-Ribulose 5-phosphate <=> L-3,4-Dihydroxybutan-2-one 4-phosphate + Formate (R07281, EC 4.1.99.12). Catalysed by 3,4-dihydroxy 2-butanone 4-phosphate synthase / GTP cyclohydrolase II: DSC_02795.
Step 6: 5-Amino-6-(1-D-ribitylamino)uracil + L-3,4-Dihydroxybutan-2-one 4-phosphate <=> 6,7-Dimethyl-8-(D-ribityl)lumazine. 5-Amino-6-(1-D-ribitylamino)uracil + L-3,4-Dihydroxybutan-2-one 4-phosphate <=> 6,7-Dimethyl-8-(D-ribityl)lumazine + 2 H2O + Orthophosphate (R04457, EC 2.5.1.78). Catalysed by 6,7-dimethyl-8-ribityllumazine synthase: ribH (DSC_02800).
Step 7: 6,7-Dimethyl-8-(D-ribityl)lumazine <=> Riboflavin. 2 6,7-Dimethyl-8-(D-ribityl)lumazine <=> Riboflavin + 5-Amino-6-(1-D-ribitylamino)uracil (R00066, EC 2.5.1.9). Catalysed by riboflavin synthase: DSC_02790.
Step 8: Riboflavin <=> FMN. ATP + Riboflavin <=> ADP + FMN (R00549, EC 2.7.1.26). Catalysed by riboflavin kinase / FMN adenylyltransferase: DSC_10850.
Step 9: FMN <=> FAD. ATP + FMN <=> Diphosphate + FAD (R00161, EC 2.7.7.2). Catalysed by riboflavin kinase / FMN adenylyltransferase: DSC_10850.

## Methionine salvage pathway (module M00034, complete in this genome)
Step 1: L-Methionine <=> S-Adenosyl-L-methionine. Orthophosphate + Diphosphate + S-Adenosyl-L-methionine <=> ATP + L-Methionine + H2O (R00177, EC 2.5.1.6). Catalysed by S-adenosylmethionine synthetase: DSC_05120.
Step 2: S-Adenosyl-L-methionine <=> S-Adenosylmethioninamine. S-Adenosyl-L-methionine + H+ <=> S-Adenosylmethioninamine + CO2 (R00178, EC 4.1.1.50). Catalysed by S-adenosylmethionine decarboxylase: DSC_02350.
Step 3: S-Adenosylmethioninamine <=> 5'-Methylthioadenosine. S-Adenosylmethioninamine + Putrescine <=> 5'-Methylthioadenosine + Spermidine (R01920, EC 2.5.1.16). Catalysed by spermidine synthase: DSC_00120.
Step 4: 5'-Methylthioadenosine <=> 5-Methylthio-D-ribose. Reaction R01401. No gene is listed for this step.
Step 5: 5-Methylthio-D-ribose <=> S-Methyl-5-thio-D-ribose 1-phosphate. Reaction R04143. No gene is listed for this step.
* Alternative to steps 4-5: 5'-Methylthioadenosine <=> S-Methyl-5-thio-D-ribose 1-phosphate. 5'-Methylthioadenosine + Orthophosphate <=> Adenine + S-Methyl-5-thio-D-ribose 1-phosphate (R01402, EC 2.4.2.28). Catalysed by purine-nucleoside/S-methyl-5'-thioadenosine phosphorylase / adenosine deaminase: DSC_05065.
Step 6: S-Methyl-5-thio-D-ribose 1-phosphate <=> S-Methyl-5-thio-D-ribulose 1-phosphate (R04420, EC 5.3.1.23). Catalysed by methylthioribose-1-phosphate isomerase: mtnA (DSC_07895).
Step 7: S-Methyl-5-thio-D-ribulose 1-phosphate <=> 2,3-Diketo-5-methylthiopentyl-1-phosphate. S-Methyl-5-thio-D-ribulose 1-phosphate <=> 2,3-Diketo-5-methylthiopentyl-1-phosphate + H2O (R07392, EC 4.2.1.109). Catalysed by methylthioribulose-1-phosphate dehydratase: DSC_09795.
Step 8: 2,3-Diketo-5-methylthiopentyl-1-phosphate <=> 2-Hydroxy-3-keto-5-methylthiopentenyl-1-phosphate. Reaction R07393. No gene is listed for this step.
Step 9: 2-Hydroxy-3-keto-5-methylthiopentenyl-1-phosphate <=> 1,2-Dihydroxy-5-(methylthio)pent-1-en-3-one. Reaction R07394. No gene is listed for this step.
* Alternative to steps 8-9: 2,3-Diketo-5-methylthiopentyl-1-phosphate <=> 1,2-Dihydroxy-5-(methylthio)pent-1-en-3-one. 2,3-Diketo-5-methylthiopentyl-1-phosphate + H2O <=> 1,2-Dihydroxy-5-(methylthio)pent-1-en-3-one + Orthophosphate (R07395, EC 3.1.3.77). Catalysed by enolase-phosphatase E1: DSC_09805.
Step 10: 1,2-Dihydroxy-5-(methylthio)pent-1-en-3-one <=> 4-Methylthio-2-oxobutanoic acid. 1,2-Dihydroxy-5-(methylthio)pent-1-en-3-one + Oxygen <=> 4-Methylthio-2-oxobutanoic acid + Formate (R07364, EC 1.13.11.54). Catalysed by 1,2-dihydroxy-3-keto-5-methylthiopentene dioxygenase: DSC_09800.
Step 11: 4-Methylthio-2-oxobutanoic acid <=> L-Methionine. 4-Methylthio-2-oxobutanoic acid + L-Glutamate <=> L-Methionine + 2-Oxoglutarate (R07396, EC 2.6.1.57). Catalysed by aromatic-amino-acid transaminase: DSC_01620.

## Leucine degradation, leucine => acetoacetate + acetyl-CoA (module M00036, complete in this genome)
Step 1: L-Leucine <=> 4-Methyl-2-oxopentanoate. L-Leucine + 2-Oxoglutarate <=> 4-Methyl-2-oxopentanoate + L-Glutamate (R01090, EC 2.6.1.42). Catalysed by branched-chain amino acid aminotransferase: DSC_12995.
Step 2: 4-Methyl-2-oxopentanoate + Enzyme N6-(lipoyl)lysine => [Dihydrolipoyllysine-residue (2-methylpropanoyl)transferase] S-(3-methylbutanoyl)dihydrolipoyllysine. 4-Methyl-2-oxopentanoate + Thiamin diphosphate <=> 3-Methyl-1-hydroxybutyl-ThPP + CO2 (R07601, EC 1.2.4.4). Catalysed by 2-oxoisovalerate dehydrogenase E1 component subunit alpha: DSC_15700; 2-oxoisovalerate dehydrogenase E1 component subunit beta: DSC_15705. Then: 3-Methyl-1-hydroxybutyl-ThPP + Enzyme N6-(lipoyl)lysine <=> [Dihydrolipoyllysine-residue (2-methylpropanoyl)transferase] S-(3-methylbutanoyl)dihydrolipoyllysine + Thiamin diphosphate (R07602, EC 1.2.4.4). Catalysed by 2-oxoisovalerate dehydrogenase E1 component subunit alpha: DSC_15700; 2-oxoisovalerate dehydrogenase E1 component subunit beta: DSC_15705.
Step 3: [Dihydrolipoyllysine-residue (2-methylpropanoyl)transferase] S-(3-methylbutanoyl)dihydrolipoyllysine <=> 3-Methylbutanoyl-CoA + Enzyme N6-(dihydrolipoyl)lysine. 3-Methylbutanoyl-CoA + Enzyme N6-(dihydrolipoyl)lysine <=> CoA + [Dihydrolipoyllysine-residue (2-methylpropanoyl)transferase] S-(3-methylbutanoyl)dihydrolipoyllysine (R04097, EC 2.3.1.168). Catalysed by 2-oxoisovalerate dehydrogenase E2 component (dihydrolipoyl transacylase): DSC_15715.
Step 4: Enzyme N6-(dihydrolipoyl)lysine <=> Enzyme N6-(lipoyl)lysine. Reaction R07618 (DSC_07945, DSC_14755), as in step 6 of module M00009.
Step 5: From the product of step 3: 3-Methylbutanoyl-CoA <=> 3-Methylcrotonyl-CoA. 3-Methylbutanoyl-CoA + FAD <=> 3-Methylcrotonyl-CoA + FADH2 (R04095, EC 1.3.8.4). Catalysed by isovaleryl-CoA dehydrogenase: DSC_02200.
Step 6: 3-Methylcrotonyl-CoA <=> 3-Methylglutaconyl-CoA. ATP + 3-Methylcrotonyl-CoA + HCO3- <=> ADP + Orthophosphate + 3-Methylglutaconyl-CoA (R04138, EC 6.4.1.4). Catalysed by 3-methylcrotonyl-CoA carboxylase alpha subunit: DSC_02185; 3-methylcrotonyl-CoA carboxylase beta subunit: DSC_02195.
Step 7: 3-Methylglutaconyl-CoA <=> (S)-3-Hydroxy-3-methylglutaryl-CoA. (S)-3-Hydroxy-3-methylglutaryl-CoA <=> 3-Methylglutaconyl-CoA + H2O (R02085, EC 4.2.1.18). Catalysed by methylglutaconyl-CoA hydratase: DSC_02190.
Step 8: (S)-3-Hydroxy-3-methylglutaryl-CoA <=> Acetoacetate. (S)-3-Hydroxy-3-methylglutaryl-CoA <=> Acetyl-CoA + Acetoacetate (R01360, EC 4.1.3.4). Catalysed by hydroxymethylglutaryl-CoA lyase: DSC_02180.

## Xylene degradation, xylene => methylbenzoate (module M00537, complete in this genome)
Step 1: p-Xylene <=> 4-Methylbenzyl alcohol. p-Xylene + Oxygen + 2 Reduced ferredoxin + 2 H+ <=> 4-Methylbenzyl alcohol + 2 Oxidized ferredoxin + H2O (R05288, EC 1.14.15.26). Catalysed by toluene methyl-monooxygenase: DSC_14810; toluene methyl-monooxygenase electron transfer component: DSC_14805.
Step 2: 4-Methylbenzyl alcohol <=> p-Tolualdehyde. 4-Methylbenzyl alcohol + NAD+ <=> p-Tolualdehyde + NADH + H+ (R05282, EC 1.1.1.90). Catalysed by aryl-alcohol dehydrogenase: DSC_14825.
Step 3: p-Tolualdehyde <=> Toluate. p-Tolualdehyde + NADP+ + H2O <=> Toluate + NADPH + H+ (R05289, EC 1.2.1.28). Catalysed by benzaldehyde dehydrogenase (NAD): DSC_14830.
Step 4: New starting compound: o-Xylene <=> 2-Methylbenzyl alcohol. o-Xylene + Oxygen + 2 Reduced ferredoxin + 2 H+ <=> 2-Methylbenzyl alcohol + 2 Oxidized ferredoxin + H2O (R05442, EC 1.14.15.26). Catalysed by toluene methyl-monooxygenase: DSC_14810; toluene methyl-monooxygenase electron transfer component: DSC_14805.
Step 5: 2-Methylbenzyl alcohol <=> 2-Methylbenzaldehyde. 2-Methylbenzyl alcohol + NAD+ <=> 2-Methylbenzaldehyde + NADH + H+ (R05348, EC 1.1.1.90). Catalysed by aryl-alcohol dehydrogenase: DSC_14825.
Step 6: 2-Methylbenzaldehyde <=> o-Toluate. 2-Methylbenzaldehyde + NADP+ + H2O <=> o-Toluate + NADPH + H+ (R05663, EC 1.2.1.28). Catalysed by benzaldehyde dehydrogenase (NAD): DSC_14830.
Step 7: New starting compound: m-Xylene <=> 3-Methylbenzyl alcohol. m-Xylene + Oxygen + 2 Reduced ferredoxin + 2 H+ <=> 3-Methylbenzyl alcohol + 2 Oxidized ferredoxin + H2O (R05443, EC 1.14.15.26). Catalysed by toluene methyl-monooxygenase: DSC_14810; toluene methyl-monooxygenase electron transfer component: DSC_14805.
Step 8: 3-Methylbenzyl alcohol <=> 3-Methylbenzaldehyde. 3-Methylbenzyl alcohol + NAD+ <=> 3-Methylbenzaldehyde + NADH + H+ (R05347, EC 1.1.1.90). Catalysed by aryl-alcohol dehydrogenase: DSC_14825.
Step 9: 3-Methylbenzaldehyde <=> m-Methylbenzoate. 3-Methylbenzaldehyde + NADP+ + H2O <=> m-Methylbenzoate + NADPH + H+ (R05664, EC 1.2.1.28). Catalysed by benzaldehyde dehydrogenase (NAD): DSC_14830.

## Methylcitrate cycle (module M00982, complete in this genome)
Step 1: Oxaloacetate + Propanoyl-CoA <=> 2-Methylcitrate. 2-Methylcitrate + CoA <=> Propanoyl-CoA + Oxaloacetate + H2O (R00931, EC 2.3.3.5). Catalysed by 2-methylcitrate synthase: DSC_12640.
Step 2: 2-Methylcitrate <=> 2-Methyl-trans-aconitate. 2-Methylcitrate <=> 2-Methyl-trans-aconitate + H2O (R11263, EC 4.2.1.117). Catalysed by 2-methylcitrate dehydratase (2-methyl-trans-aconitate forming): acnA (DSC_08815).
Step 3: 2-Methyl-trans-aconitate <=> (Z)-But-2-ene-1,2,3-tricarboxylate (R11264, EC 5.3.3.-). Catalysed by 2-methylaconitate isomerase: DSC_08820.
* Alternative to steps 2-3: 2-Methylcitrate <=> (Z)-But-2-ene-1,2,3-tricarboxylate. 2-Methylcitrate <=> (Z)-But-2-ene-1,2,3-tricarboxylate + H2O (R04424, EC 4.2.1.79). Catalysed by 2-methylcitrate dehydratase: prpD (DSC_12240).
Step 4: (Z)-But-2-ene-1,2,3-tricarboxylate <=> (2S,3R)-3-Hydroxybutane-1,2,3-tricarboxylate. (2S,3R)-3-Hydroxybutane-1,2,3-tricarboxylate <=> (Z)-But-2-ene-1,2,3-tricarboxylate + H2O (R04425, EC 4.2.1.99). Catalysed by aconitate hydratase 2 / 2-methylisocitrate dehydratase: DSC_09465; aconitate hydratase A / 2-methylisocitrate dehydratase: DSC_09480.
Step 5: (2S,3R)-3-Hydroxybutane-1,2,3-tricarboxylate <=> Succinate. (2S,3R)-3-Hydroxybutane-1,2,3-tricarboxylate <=> Pyruvate + Succinate (R00409, EC 4.1.3.30). Catalysed by isocitrate/methylisocitrate lyase: DSC_00140; methylisocitrate lyase: prpB (DSC_12645).
Step 6: Succinate <=> Fumarate. Reaction R02164 (sdhA, sdhB, DSC_09590, DSC_09585), as in step 8 of module M00009.
Step 7: Fumarate <=> (S)-Malate. Reaction R01082 (DSC_09670, fumC), as in step 9 of module M00009.
Step 8: (S)-Malate <=> Oxaloacetate. Reaction R00342 (DSC_12665), as in step 10 of module M00009.

## Deoxyribonucleotide biosynthesis, ADP/GDP/CDP/UDP => dATP/dGTP/dCTP/dUTP (module M00053, complete in this genome)
Step 1: ADP <=> dADP. dADP + Thioredoxin disulfide + H2O <=> Thioredoxin + ADP (R02017, EC 1.17.4.1). Catalysed by ribonucleoside-diphosphate reductase alpha chain: DSC_00735, DSC_13965; ribonucleoside-diphosphate reductase beta chain: DSC_00730.
Step 2: dADP <=> dATP. ATP + dADP <=> ADP + dATP (R01137, EC 2.7.4.6). Catalysed by nucleoside-diphosphate kinase: ndk (DSC_10320).
Step 3: New starting compound: GDP <=> dGDP. dGDP + Thioredoxin disulfide + H2O <=> GDP + Thioredoxin (R02019, EC 1.17.4.1). Catalysed by ribonucleoside-diphosphate reductase alpha chain: DSC_00735, DSC_13965; ribonucleoside-diphosphate reductase beta chain: DSC_00730.
Step 4: dGDP <=> dGTP. ATP + dGDP <=> ADP + dGTP (R01857, EC 2.7.4.6). Catalysed by nucleoside-diphosphate kinase: ndk.
